Model Exported from COBRA Toolbox (hongzhonglu/yeast_GEM_multi_omics_analysis): Fructose and mannose metabolism
Organism: Saccharomyces cerevisiae S288C
8 reactions and 9 genes.

- D-mannose 1-phosphate + GTP + H+ → diphosphate + GDP-alpha-D-mannose in the cytoplasm. mannose-1-phosphate guanylyltransferase, encoded by PSA1 [YDL055C].
- D-mannose 1-phosphate ⇌ D-mannose 6-phosphate in the cytoplasm. phosphomannomutase, encoded by SEC53 [YFL045C].
- D-mannose 6-phosphate ⇌ D-fructose 6-phosphate in the cytoplasm. mannose-6-phosphate isomerase, encoded by PMI40 [YER003C]. alternative MetaNetX ID MNXR124423 (PR #220)
- ATP + D-fructose 6-phosphate → ADP + beta-D-fructose 2,6-bisphosphate + H+ in the cytoplasm. 6-phosphofructo-2-kinase, encoded by PFK26 [YIL107C] or PFK27 [YOL136C].
- beta-D-fructose 2,6-bisphosphate + H2O → D-fructose 6-phosphate + phosphate in the cytoplasm. fructose-2,6-bisphosphate 2-phosphatase, encoded by YLR345W or FBP26 [YJL155C].
- ATP + D-fructose 1-phosphate → ADP + D-fructose 1,6-bisphosphate + H+ in the cytoplasm. fructose-1-phosphate kinase, no gene assigned.
- ATP + beta-D-Fructose 6-phosphate → ADP + beta-D-fructose 2,6-bisphosphate + H+ in the cytoplasm. ATP:D-fructose-6-phosphate 2-phosphotransferase, encoded by YLR345W. added after new annotation (PR #142)
- ATP + D-glyceraldehyde → ADP + glyceraldehyde 3-phosphate + H+ in the cytoplasm. D-glyceraldehyde kinase, encoded by DAK1 [YML070W] or DAK2 [YFL053W]. New rxns from databases curation (PR #304)